# Metabolic pathways - Ruminococcus champanellensis (part 3 of 4)
KEGG pathway rch01100
Organism: Ruminococcus champanellensis (Prokaryotes > Bacteria > Clostridia > Ruminococcus)
Projected from a reference pathway through KEGG orthologs, so not all of it need apply to this organism.
Only part of this genome's gene assignments is listed here.

Further reactions
  trans-Oct-2-enoyl-CoA <=> (S)-3-Hydroxyoctanoyl-CoA. (S)-3-Hydroxyoctanoyl-CoA <=> trans-Oct-2-enoyl-CoA + H2O (R04746, EC 4.2.1.17). Catalysed by enoyl-CoA hydratase: RUM_21950.
  Crotonoyl-CoA <=> (S)-3-Hydroxybutanoyl-CoA. (S)-3-Hydroxybutanoyl-CoA <=> Crotonoyl-CoA + H2O (R03026, EC 4.2.1.150, 4.2.1.17). Catalysed by short-chain-enoyl-CoA hydratase: RUM_21980; enoyl-CoA hydratase: RUM_21950.
  Fumarate <=> (S)-Malate. (S)-Malate <=> Fumarate + H2O (R01082, EC 4.2.1.2). Catalysed by fumarate hydratase, class II: RUM_10950.
  Acetaldehyde <=> Acetyl-CoA. Acetaldehyde + CoA + NAD+ <=> Acetyl-CoA + NADH + H+ (R00228, EC 1.2.1.10). Catalysed by acetaldehyde dehydrogenase / alcohol dehydrogenase: RUM_00890.
  Acetyl-CoA <=> Pyruvate. 2 Reduced ferredoxin + Acetyl-CoA + CO2 + 2 H+ <=> 2 Oxidized ferredoxin + Pyruvate + CoA (R01196, EC 1.2.7.1, 1.2.7.11). Catalysed by 2-oxoglutarate/2-oxoacid ferredoxin oxidoreductase subunit beta: RUM_20980; pyruvate-ferredoxin/flavodoxin oxidoreductase: RUM_22060.
  Acetyl-CoA <=> Pyruvate. Pyruvate + CoA + Oxidized flavodoxin <=> Acetyl-CoA + CO2 + Reduced flavodoxin (R10866, EC 1.2.8.1). Catalysed by pyruvate-ferredoxin/flavodoxin oxidoreductase: RUM_22060.
  Pyruvate <=> Phosphoenolpyruvate. ATP + Pyruvate + Orthophosphate <=> AMP + Phosphoenolpyruvate + Diphosphate (R00206, EC 2.7.9.1). Catalysed by pyruvate, orthophosphate dikinase: RUM_04490.
  Succinyl-CoA <=> 2-Oxoglutarate. 2 Reduced ferredoxin + Succinyl-CoA + CO2 + 2 H+ <=> 2 Oxidized ferredoxin + 2-Oxoglutarate + CoA (R01197, EC 1.2.7.11, 1.2.7.3). Catalysed by 2-oxoglutarate/2-oxoacid ferredoxin oxidoreductase subunit beta: RUM_20980; 2-oxoglutarate ferredoxin oxidoreductase subunit delta: RUM_21000; 2-oxoglutarate ferredoxin oxidoreductase subunit gamma: RUM_20970.
  Crotonoyl-CoA <=> (2S)-Ethylmalonyl-CoA. (2S)-Ethylmalonyl-CoA + NADP+ <=> Crotonoyl-CoA + CO2 + NADPH + H+ (R09291, EC 1.3.1.85). Catalysed by crotonyl-CoA carboxylase/reductase: RUM_00790.
  2-Oxoglutarate <=> L-Glutamate. L-Glutamate + NADP+ + H2O <=> 2-Oxoglutarate + Ammonia + NADPH + H+ (R00248, EC 1.4.1.13, 1.4.1.4). Catalysed by glutamate dehydrogenase (NADP+): RUM_23110; glutamate synthase (NADPH) small chain: RUM_14260.
  5'-Methylthioadenosine <=> 5-Methylthio-D-ribose. 5'-Methylthioadenosine + H2O <=> Adenine + 5-Methylthio-D-ribose (R01401, EC 3.2.2.9). Catalysed by adenosylhomocysteine nucleosidase: RUM_16810.
  Pyruvate <=> (S)-2-Acetolactate. (S)-2-Acetolactate + CO2 <=> 2 Pyruvate (R00226, EC 2.2.1.6). Catalysed by acetolactate synthase I/II/III large subunit: RUM_03510; acetolactate synthase I/III small subunit: RUM_03500.
  3-Methyl-2-oxobutanoic acid <=> L-Valine. L-Valine + 2-Oxoglutarate <=> 3-Methyl-2-oxobutanoic acid + L-Glutamate (R01214, EC 2.6.1.42). Catalysed by branched-chain amino acid aminotransferase: RUM_01960.
  2-Oxobutanoate <=> (S)-2-Aceto-2-hydroxybutanoate. Pyruvate + 2-Oxobutanoate <=> (S)-2-Aceto-2-hydroxybutanoate + CO2 (R08648, EC 2.2.1.6). Catalysed by acetolactate synthase I/II/III large subunit: RUM_03510; acetolactate synthase I/III small subunit: RUM_03500.
  (S)-3-Methyl-2-oxopentanoic acid <=> L-Isoleucine. L-Isoleucine + 2-Oxoglutarate <=> (S)-3-Methyl-2-oxopentanoic acid + L-Glutamate (R02199, EC 2.6.1.42). Catalysed by branched-chain amino acid aminotransferase: RUM_01960.
  CTP + D-Ribitol 5-phosphate <=> CDP-ribitol. CTP + D-Ribitol 5-phosphate <=> Diphosphate + CDP-ribitol (R02921, EC 2.7.7.40). Catalysed by D-ribitol-5-phosphate cytidylyltransferase: RUM_01020.
  L-2-Aminoadipate <=> 2-Oxoadipate. L-2-Aminoadipate + 2-Oxoglutarate <=> 2-Oxoadipate + L-Glutamate (R01939, EC 2.6.1.39). Catalysed by 2-aminoadipate transaminase: RUM_10060.
  Hydroxypyruvate <=> D-Glycerate. D-Glycerate + NAD+ <=> Hydroxypyruvate + NADH + H+ (R01388, EC 1.1.1.29). Catalysed by glycerate dehydrogenase: RUM_00230.
  alpha-D-Glucose 6-phosphate <=> beta-D-Glucose 6-phosphate (R02739, EC 5.3.1.9). Catalysed by glucose-6-phosphate isomerase: RUM_04800.
  L-Glutamate <=> L-Glutamyl-tRNA(Glu). tRNA(Glu) + L-Glutamate + ATP <=> L-Glutamyl-tRNA(Glu) + Diphosphate + AMP (R05578, EC 6.1.1.17). Catalysed by glutamyl-tRNA synthetase: RUM_04420.
  2-Phosphoglycolate <=> Glycolate. 2-Phosphoglycolate + H2O <=> Glycolate + Orthophosphate (R01334, EC 3.1.3.18). Catalysed by phosphoglycolate phosphatase: RUM_20460.
  Glyoxylate + L-Glutamate <=> 2-Oxoglutarate + Glycine. Glycine + 2-Oxoglutarate <=> Glyoxylate + L-Glutamate (R00372, EC 2.6.1.-). Catalysed by 2-aminoadipate transaminase: RUM_10060.
  Glyoxylate <=> Glycine. L-Alanine + Glyoxylate <=> Pyruvate + Glycine (R00369, EC 2.6.1.-). Catalysed by 2-aminoadipate transaminase: RUM_10060.
  Uridine <=> alpha-D-Ribose 1-phosphate. Uridine + Orthophosphate <=> Uracil + alpha-D-Ribose 1-phosphate (R01876, EC 2.4.2.2). Catalysed by pyrimidine-nucleoside phosphorylase: RUM_23880.
  Adenylyl-[sulfur-carrier protein] <=> Thiocarboxy-[sulfur-carrier protein]. [Enzyme]-S-sulfanylcysteine + Adenylyl-[sulfur-carrier protein] + Reduced acceptor <=> AMP + Thiocarboxy-[sulfur-carrier protein] + [Enzyme]-cysteine + Acceptor (R07461, EC 2.8.1.4). Catalysed by tRNA uracil 4-sulfurtransferase: RUM_23920.
  L-Tyrosine <=> Iminoglycine. L-Tyrosine + S-Adenosyl-L-methionine + Reduced acceptor <=> Iminoglycine + 4-Cresol + 5'-Deoxyadenosine + L-Methionine + Acceptor (R10246, EC 4.1.99.19). Catalysed by 2-iminoacetate synthase: RUM_12730.
  Aminoimidazole ribotide <=> 4-Amino-2-methyl-5-(phosphooxymethyl)pyrimidine. Aminoimidazole ribotide + S-Adenosyl-L-methionine <=> 4-Amino-2-methyl-5-(phosphooxymethyl)pyrimidine + 5'-Deoxyadenosine + L-Methionine + Formate + CO (R03472, EC 4.1.99.17). Catalysed by phosphomethylpyrimidine synthase: RUM_14160.
  4-Amino-5-hydroxymethyl-2-methylpyrimidine diphosphate + 2-(2-Carboxy-4-methylthiazol-5-yl)ethyl phosphate <=> Thiamin monophosphate. 4-Amino-5-hydroxymethyl-2-methylpyrimidine diphosphate + 2-(2-Carboxy-4-methylthiazol-5-yl)ethyl phosphate <=> Thiamin monophosphate + Diphosphate + CO2 (R10712, EC 2.5.1.3). Catalysed by thiamine-phosphate pyrophosphorylase: RUM_14190.
  D-Xylulose <=> D-Xylulose 5-phosphate. ATP + D-Xylulose <=> ADP + D-Xylulose 5-phosphate (R01639, EC 2.7.1.17). Catalysed by xylulokinase: RUM_11310.
  Cob(II)yrinate a,c diamide <=> Adenosyl cobyrinate a,c diamide. 2 ATP + 2 Cob(II)yrinate a,c diamide + [Reduced NADPH---hemoprotein reductase] <=> 2 Triphosphate + 2 Adenosyl cobyrinate a,c diamide + [Oxidized NADPH---hemoprotein reductase] (R12184, EC 2.5.1.17). Catalysed by cob(I)alamin adenosyltransferase: RUM_21090.
  N1-(5-Phospho-alpha-D-ribosyl)-5,6-dimethylbenzimidazole <=> alpha-Ribazole. N1-(5-Phospho-alpha-D-ribosyl)-5,6-dimethylbenzimidazole + H2O <=> alpha-Ribazole + Orthophosphate (R04594, EC 3.1.3.73). Catalysed by alpha-ribazole phosphatase: RUM_14610.
  (3S)-3-Hydroxyadipyl-CoA <=> 3-Oxoadipyl-CoA. (3S)-3-Hydroxyadipyl-CoA + NAD+ <=> 3-Oxoadipyl-CoA + NADH + H+ (R06941, EC 1.1.1.157). Catalysed by 3-hydroxybutyryl-CoA dehydrogenase: RUM_21990.
  L-Leucine <=> 4-Methyl-2-oxopentanoate. L-Leucine + 2-Oxoglutarate <=> 4-Methyl-2-oxopentanoate + L-Glutamate (R01090, EC 2.6.1.42). Catalysed by branched-chain amino acid aminotransferase: RUM_01960.
  Coenzyme M 7-mercaptoheptanoylthreonine-phosphate heterodisulfide <=> Coenzyme B + Coenzyme M. Coenzyme B + Coenzyme M + 2 Oxidized ferredoxin <=> Coenzyme M 7-mercaptoheptanoylthreonine-phosphate heterodisulfide + 2 Reduced ferredoxin + 2 H+ (R11931, EC 1.8.7.3). Catalysed by heterodisulfide reductase subunit A2: RUM_10980; heterodisulfide reductase subunit B2: RUM_10960; heterodisulfide reductase subunit C2: RUM_10970.
  Coenzyme M 7-mercaptoheptanoylthreonine-phosphate heterodisulfide <=> Coenzyme B + Coenzyme M. Coenzyme B + Coenzyme M + 2 Coenzyme F420 + 2 Reduced ferredoxin + 2 H+ <=> Coenzyme M 7-mercaptoheptanoylthreonine-phosphate heterodisulfide + 2 Reduced coenzyme F420 + 2 Oxidized ferredoxin (R11928, EC 1.8.98.4). Catalysed by heterodisulfide reductase subunit A2: RUM_10980; heterodisulfide reductase subunit B2: RUM_10960; heterodisulfide reductase subunit C2: RUM_10970.
  Coenzyme M 7-mercaptoheptanoylthreonine-phosphate heterodisulfide <=> Coenzyme B + Coenzyme M. Coenzyme B + Coenzyme M + 2 Reduced ferredoxin + 2 H+ <=> Coenzyme M 7-mercaptoheptanoylthreonine-phosphate heterodisulfide + 2 Oxidized ferredoxin + 2 Hydrogen (R11943, EC 1.8.98.5). Catalysed by heterodisulfide reductase subunit A2: RUM_10980; heterodisulfide reductase subunit B2: RUM_10960; heterodisulfide reductase subunit C2: RUM_10970; F420-non-reducing hydrogenase iron-sulfur subunit: RUM_10990.
  Coenzyme M 7-mercaptoheptanoylthreonine-phosphate heterodisulfide <=> Coenzyme B + Coenzyme M. Coenzyme B + Coenzyme M + 2 Reduced ferredoxin + 2 CO2 + 2 H+ <=> Coenzyme M 7-mercaptoheptanoylthreonine-phosphate heterodisulfide + 2 Oxidized ferredoxin + 2 Formate (R11944, EC 1.8.98.6). Catalysed by heterodisulfide reductase subunit A2: RUM_10980; heterodisulfide reductase subunit B2: RUM_10960; heterodisulfide reductase subunit C2: RUM_10970; F420-non-reducing hydrogenase iron-sulfur subunit: RUM_10990.
  Indoleglycerol phosphate <=> Indole. Indoleglycerol phosphate <=> Indole + D-Glyceraldehyde 3-phosphate (R02340, EC 4.2.1.20). Catalysed by tryptophan synthase alpha chain: RUM_09090; tryptophan synthase beta chain: RUM_09080; tryptophan synthase beta chain: RUM_02600.
  Pantetheine 4'-phosphate <=> Dephospho-CoA. ATP + Pantetheine 4'-phosphate <=> Diphosphate + Dephospho-CoA (R03035, EC 2.7.7.3). Catalysed by pantetheine-phosphate adenylyltransferase: RUM_19250.
  Acetate <=> Acetyl phosphate. ATP + Acetate <=> ADP + Acetyl phosphate (R00315, EC 2.7.2.1). Catalysed by acetate kinase: RUM_02070.
  Acetate <=> Acetyl-CoA. ATP + Acetate + CoA <=> AMP + Diphosphate + Acetyl-CoA (R00235, EC 6.2.1.1). Catalysed by acetyl-CoA synthetase: RUM_09930, RUM_13160.
  CO2 <=> CO. CO + H2O + 2 Oxidized ferredoxin <=> CO2 + 2 Reduced ferredoxin + 2 H+ (R07157, EC 1.2.7.4). Catalysed by anaerobic carbon-monoxide dehydrogenase iron sulfur subunit: RUM_02430.
  2-Oxo-3-hydroxy-4-phosphobutanoate <=> O-Phospho-4-hydroxy-L-threonine. O-Phospho-4-hydroxy-L-threonine + 2-Oxoglutarate <=> 2-Oxo-3-hydroxy-4-phosphobutanoate + L-Glutamate (R05085, EC 2.6.1.52). Catalysed by phosphoserine aminotransferase: RUM_03920.
  Phosphoenolpyruvate <=> 3-Phosphonopyruvate (R00661, EC 5.4.2.9). Catalysed by phosphoenolpyruvate phosphomutase: RUM_11420.
  3-Phosphonopyruvate <=> Phosphonoacetaldehyde. 3-Phosphonopyruvate <=> Phosphonoacetaldehyde + CO2 (R04053, EC 4.1.1.82). Catalysed by phosphonopyruvate decarboxylase: RUM_11410.
  IMP <=> Inosine. IMP + H2O <=> Inosine + Orthophosphate (R01126, EC 3.1.3.5). Catalysed by 5'/3'-nucleotidase: RUM_20660.
  AMP <=> Adenosine. AMP + H2O <=> Adenosine + Orthophosphate (R00183, EC 3.1.3.5). Catalysed by 5'/3'-nucleotidase: RUM_20660.
  Inosine <=> Hypoxanthine. Inosine + Orthophosphate <=> Hypoxanthine + alpha-D-Ribose 1-phosphate (R01863, EC 2.4.2.1). Catalysed by purine-nucleoside phosphorylase: RUM_23680.
  Thiamin monophosphate <=> Thiamine. Thiamin monophosphate + H2O <=> Thiamine + Orthophosphate (R02135, EC 3.1.3.100). Catalysed by ribosome biogenesis GTPase / thiamine phosphate phosphatase: RUM_08450.
  Thiamine <=> Thiamin diphosphate. ATP + Thiamine <=> AMP + Thiamin diphosphate (R00619, EC 2.7.6.2). Catalysed by thiamine pyrophosphokinase: RUM_08460.
  Dethiobiotin <=> Biotin. Dethiobiotin + Sulfur donor + 2 S-Adenosyl-L-methionine + 2 e- + 2 H+ <=> Biotin + 2 L-Methionine + 2 5'-Deoxyadenosine (R01078, EC 2.8.1.6). Catalysed by biotin synthase: RUM_13780.
  Ammonia <=> L-Glutamine. ATP + L-Glutamate + Ammonia <=> ADP + Orthophosphate + L-Glutamine (R00253, EC 6.3.1.2). Catalysed by glutamine synthetase: RUM_02460.
  Pantothenate <=> D-4'-Phosphopantothenate. ATP + Pantothenate <=> ADP + D-4'-Phosphopantothenate (R03018, EC 2.7.1.33). Catalysed by type III pantothenate kinase: RUM_00430.
  S-Adenosyl-L-methionine <=> S-Adenosyl-L-homocysteine. S-Adenosyl-L-methionine + DNA cytosine <=> S-Adenosyl-L-homocysteine + 5-Methylcytosine in DNA (R04858, EC 2.1.1.37). Catalysed by DNA (cytosine-5)-methyltransferase 3: RUM_20080.
  Sulfate <=> Adenylyl sulfate. ATP + Sulfate <=> Diphosphate + Adenylyl sulfate (R00529, EC 2.7.7.4). Catalysed by sulfate adenylyltransferase subunit 2: RUM_17200.
  3'-Phosphoadenylyl sulfate <=> Sulfite. Thioredoxin + 3'-Phosphoadenylyl sulfate <=> Thioredoxin disulfide + Sulfite + Adenosine 3',5'-bisphosphate (R02021, EC 1.8.4.8). Catalysed by phosphoadenosine phosphosulfate reductase: RUM_06850.
  1-Acyl-sn-glycerol 3-phosphate <=> Phosphatidate. Phosphatidate + CoA <=> 1-Acyl-sn-glycerol 3-phosphate + Acyl-CoA (R02241, EC 2.3.1.51). Catalysed by 1-acyl-sn-glycerol-3-phosphate acyltransferase: RUM_11470, RUM_22120.
  (S)-1-Pyrroline-5-carboxylate <=> L-Proline. L-Proline + NAD+ <=> (S)-1-Pyrroline-5-carboxylate + NADH + H+ (R01248, EC 1.5.1.2). Catalysed by pyrroline-5-carboxylate reductase: RUM_16700.
  alpha-D-Glucose 6-phosphate <=> D-Glucose 1-phosphate. D-Glucose 1-phosphate <=> alpha-D-Glucose 6-phosphate (R00959, EC 5.4.2.2). Catalysed by phosphoglucomutase: RUM_00620.
  3-Methyl-2-oxobutanoic acid + Acetyl-CoA <=> alpha-Isopropylmalate. alpha-Isopropylmalate + CoA <=> Acetyl-CoA + 3-Methyl-2-oxobutanoic acid + H2O (R01213, EC 2.3.3.13). Catalysed by 2-isopropylmalate synthase: RUM_20680.
  L-Arogenate <=> L-Phenylalanine. L-Arogenate <=> L-Phenylalanine + H2O + CO2 (R00691, EC 4.2.1.51). Catalysed by chorismate mutase / prephenate dehydratase: RUM_13260.
  O-Acetyl-L-serine + Hydrogen sulfide <=> L-Cysteine. O-Acetyl-L-serine + Hydrogen sulfide <=> L-Cysteine + Acetate (R00897, EC 2.5.1.47). Catalysed by cysteine synthase: RUM_08320.
  D-Ribose 5-phosphate <=> 5-Phospho-alpha-D-ribose 1-diphosphate. ATP + D-Ribose 5-phosphate <=> AMP + 5-Phospho-alpha-D-ribose 1-diphosphate (R01049, EC 2.7.6.1). Catalysed by ribose-phosphate pyrophosphokinase: RUM_20540.
  Malonyl-[acyl-carrier protein] + Hexadecanoyl-[acp] <=> 3-Oxostearoyl-[acp]. Hexadecanoyl-[acp] + Malonyl-[acyl-carrier protein] <=> 3-Oxostearoyl-[acp] + Acyl-carrier protein + CO2 (R07762, EC 2.3.1.179). Catalysed by 3-oxoacyl-[acyl-carrier-protein] synthase II: RUM_00710, RUM_23560.
  3-Oxostearoyl-[acp] <=> (3R)-3-Hydroxyoctadecanoyl-[acyl-carrier protein]. 3-Oxostearoyl-[acp] + NADPH + H+ <=> (3R)-3-Hydroxyoctadecanoyl-[acyl-carrier protein] + NADP+ (R07763, EC 1.1.1.100). Catalysed by 3-oxoacyl-[acyl-carrier protein] reductase: RUM_00720.
  (3R)-3-Hydroxyoctadecanoyl-[acyl-carrier protein] <=> (2E)-Octadecenoyl-[acp]. (3R)-3-Hydroxyoctadecanoyl-[acyl-carrier protein] <=> (2E)-Octadecenoyl-[acp] + H2O (R07764, EC 2.3.1.-, 4.2.1.-). Catalysed by 3-hydroxyacyl-[acyl-carrier-protein] dehydratase: RUM_23540.
  (2E)-Octadecenoyl-[acp] <=> Octadecanoyl-[acyl-carrier protein]. (2E)-Octadecenoyl-[acp] + NADH + H+ <=> Octadecanoyl-[acyl-carrier protein] + NAD+ (R07765, EC 1.3.1.9). Catalysed by enoyl-[acyl-carrier protein] reductase II: RUM_23580.
  CoA <=> Acyl-carrier protein. CoA + Apo-[acyl-carrier protein] <=> Adenosine 3',5'-bisphosphate + Acyl-carrier protein (R01625, EC 2.7.8.-). Catalysed by 4'-phosphopantetheinyl transferase: RUM_00780.
  Pantetheine 4'-phosphate <=> Dephospho-CoA. Dephospho-CoA + H2O <=> Pantetheine 4'-phosphate + AMP (R03036, EC 3.6.1.9). Catalysed by nucleoside triphosphate diphosphatase: RUM_10090.
  Acetoacetyl-CoA <=> (S)-3-Hydroxybutanoyl-CoA. (S)-3-Hydroxybutanoyl-CoA + NADP+ <=> Acetoacetyl-CoA + NADPH + H+ (R01976, EC 1.1.1.157). Catalysed by 3-hydroxybutyryl-CoA dehydrogenase: RUM_21990.
  3-Oxopropanoate <=> beta-Alanine. beta-Alanine + 2-Oxoglutarate <=> 3-Oxopropanoate + L-Glutamate (R00908, EC 2.6.1.120). Catalysed by beta-alanine---2-oxoglutarate transaminase: RUM_00520.
  L-Glutamate <=> L-Glutamine. L-Glutamine + H2O <=> L-Glutamate + Ammonia (R00256, EC 6.3.5.5). Catalysed by carbamoyl-phosphate synthase large subunit: RUM_18730; carbamoyl-phosphate synthase small subunit: RUM_18720.
  2-Oxoglutarate <=> L-Glutamate. 2 L-Glutamate + NADP+ <=> L-Glutamine + 2-Oxoglutarate + NADPH + H+ (R00114, EC 1.4.1.13). Catalysed by glutamate synthase (NADPH) small chain: RUM_14260.
  Pyridoxine <=> Pyridoxine phosphate. ATP + Pyridoxine <=> ADP + Pyridoxine phosphate (R01909, EC 2.7.1.35). Catalysed by pyridoxine kinase: RUM_02290.
  Ammonia <=> Hydroxylamine. Ammonia + NAD+ + H2O <=> Hydroxylamine + NADH + H+ (R00143, EC 1.7.99.1). Catalysed by hydroxylamine reductase: RUM_00630.
  Acetate <=> Acetyl adenylate. ATP + Acetate <=> Diphosphate + Acetyl adenylate (R00316, EC 6.2.1.1). Catalysed by acetyl-CoA synthetase: RUM_09930, RUM_13160.
  Acetyl adenylate <=> Acetyl-CoA. Acetyl adenylate + CoA <=> AMP + Acetyl-CoA (R00236, EC 6.2.1.1). Catalysed by acetyl-CoA synthetase: RUM_09930, RUM_13160.
  Pyruvate <=> Acetyl-CoA. Acetyl-CoA + Formate <=> CoA + Pyruvate (R00212, EC 2.3.1.54). Catalysed by formate C-acetyltransferase: RUM_06230.
  Pyruvate <=> (S)-Lactate. (S)-Lactate + NAD+ <=> Pyruvate + NADH + H+ (R00703, EC 1.1.1.27). Catalysed by L-lactate dehydrogenase: RUM_10940.
  L-Cysteine + [Enzyme]-cysteine <=> [Enzyme]-S-sulfanylcysteine. [Enzyme]-cysteine + L-Cysteine <=> [Enzyme]-S-sulfanylcysteine + L-Alanine (R07460, EC 2.8.1.7). Catalysed by cysteine desulfurase: RUM_03280.
  Phosphoenolpyruvate <=> Pyruvate. Nucleoside triphosphate + Pyruvate <=> NDP + Phosphoenolpyruvate (R02320, EC 2.7.1.40). Catalysed by pyruvate kinase: RUM_21920.
  Oxaloacetate <=> L-Aspartate. L-Aspartate + H2O + Oxygen <=> Oxaloacetate + Ammonia + Hydrogen peroxide (R00357, EC 1.4.3.16). Catalysed by L-aspartate oxidase: RUM_07160.
  Oxaloacetate <=> Pyruvate. Oxaloacetate + 2 Sodium cation <=> Pyruvate + CO2 + 2 Sodium cation (R12212, EC 7.2.4.2). Catalysed by oxaloacetate decarboxylase (Na+ extruding) subunit alpha: RUM_13660; carboxybiotin decarboxylase: RUM_14150, RUM_16620.
  Glyoxylate <=> Glycolate. Glycolate + NAD+ <=> Glyoxylate + NADH + H+ (R00717, EC 1.1.1.29). Catalysed by glycerate dehydrogenase: RUM_00230.
  Mandelonitrile <=> Prunasin. Prunasin + H2O <=> Mandelonitrile + D-Glucose (R02558, EC 3.2.1.21). Catalysed by beta-glucosidase: RUM_19200; beta-glucosidase: RUM_10120.
  Prunasin <=> Amygdalin. Prunasin + D-Glucose <=> Amygdalin + H2O (R02985, EC 3.2.1.21). Catalysed by beta-glucosidase: RUM_19200; beta-glucosidase: RUM_10120.
  Quercetin <=> Isoquercitrin. Isoquercitrin + H2O <=> Quercetin + beta-D-Glucose (R13065, EC 3.2.1.21). Catalysed by beta-glucosidase: RUM_19200; beta-glucosidase: RUM_10120.
  Glycerone phosphate <=> Methylglyoxal. Glycerone phosphate <=> Methylglyoxal + Orthophosphate (R01016, EC 4.2.3.3). Catalysed by methylglyoxal synthase: RUM_06130.
  D-Fructose 6-phosphate <=> D-Fructose 1,6-bisphosphate. Diphosphate + D-Fructose 6-phosphate <=> Orthophosphate + D-Fructose 1,6-bisphosphate (R00764, EC 2.7.1.90). Catalysed by ATP-dependent phosphofructokinase / diphosphate-dependent phosphofructokinase: RUM_20830.
  GTP <=> GMP. GTP + H2O <=> GMP + Diphosphate (R00426, EC 3.6.1.9). Catalysed by nucleoside triphosphate diphosphatase: RUM_10090.
  GTP <=> Guanosine 3'-diphosphate 5'-triphosphate. ATP + GTP <=> AMP + Guanosine 3'-diphosphate 5'-triphosphate (R00429, EC 2.7.6.5). Catalysed by GTP diphosphokinase / guanosine-3',5'-bis(diphosphate) 3'-diphosphatase: RUM_06650.
  Guanosine 3',5'-bis(diphosphate) <=> GDP. Guanosine 3',5'-bis(diphosphate) + H2O <=> GDP + Diphosphate (R00336, EC 3.1.7.2). Catalysed by GTP diphosphokinase / guanosine-3',5'-bis(diphosphate) 3'-diphosphatase: RUM_06650.
  GDP <=> GTP. GTP + Pyruvate <=> GDP + Phosphoenolpyruvate (R00430, EC 2.7.1.40). Catalysed by pyruvate kinase: RUM_21920.
  Guanine <=> GMP. GMP + Diphosphate <=> Guanine + 5-Phospho-alpha-D-ribose 1-diphosphate (R01229, EC 2.4.2.8). Catalysed by hypoxanthine phosphoribosyltransferase: RUM_16250.
  Xanthine <=> Xanthosine 5'-phosphate. Xanthosine 5'-phosphate + Diphosphate <=> Xanthine + 5-Phospho-alpha-D-ribose 1-diphosphate (R02142, EC 2.4.2.8). Catalysed by hypoxanthine phosphoribosyltransferase: RUM_16250.
  Xanthosine 5'-phosphate <=> Xanthosine. Xanthosine 5'-phosphate + H2O <=> Xanthosine + Orthophosphate (R02719, EC 3.1.3.5). Catalysed by 5'/3'-nucleotidase: RUM_20660.
  Xanthosine <=> Xanthine. Xanthosine + Orthophosphate <=> Xanthine + alpha-D-Ribose 1-phosphate (R02297, EC 2.4.2.1). Catalysed by purine-nucleoside phosphorylase: RUM_23680.
  dGTP <=> dGMP. dGTP + H2O <=> dGMP + Diphosphate (R01855, EC 3.6.1.-). Catalysed by XTP/dITP diphosphohydrolase: RUM_12970.
  dGTP <=> Deoxyguanosine. dGTP + H2O <=> Deoxyguanosine + Triphosphate (R01856, EC 3.1.5.1). Catalysed by dGTPase: RUM_00590.
  Deoxyguanosine <=> dGMP. dGMP + H2O <=> Deoxyguanosine + Orthophosphate (R01968, EC 3.1.3.5). Catalysed by 5'/3'-nucleotidase: RUM_20660.
  Deoxyguanosine <=> Guanine. Deoxyguanosine + Orthophosphate <=> Guanine + 2-Deoxy-D-ribose 1-phosphate (R01969, EC 2.4.2.1). Catalysed by purine-nucleoside phosphorylase: RUM_23680.
  GTP <=> dGTP. GTP + Formate <=> dGTP + CO2 + H2O (R11633, EC 1.1.98.6). Catalysed by ribonucleoside-triphosphate reductase (formate): RUM_22960.
  Dihydrofolate <=> Folate. Dihydrofolate + NAD+ <=> Folate + NADH + H+ (R02235, EC 1.5.1.3). Catalysed by dihydrofolate reductase: RUM_01190.
  Folate <=> Tetrahydrofolate. Tetrahydrofolate + 2 NAD+ <=> Folate + 2 NADH + 2 H+ (R00937, EC 1.5.1.3). Catalysed by dihydrofolate reductase: RUM_01190.
  Folinic acid <=> 5,10-Methenyltetrahydrofolate. ATP + Folinic acid + H+ <=> ADP + Orthophosphate + 5,10-Methenyltetrahydrofolate (R02301, EC 6.3.3.2). Catalysed by 5-formyltetrahydrofolate cyclo-ligase: RUM_20740.
  Tetrahydrofolate <=> 10-Formyltetrahydrofolate. L-Methionyl-tRNA + 10-Formyltetrahydrofolate <=> Tetrahydrofolate + N-Formylmethionyl-tRNA (R03940, EC 2.1.2.9). Catalysed by methionyl-tRNA formyltransferase: RUM_08390.
  Tetrahydrofolate <=> 5,10-Methenyltetrahydrofolate. 5'-Phosphoribosylglycinamide + 5,10-Methenyltetrahydrofolate + H2O <=> 5'-Phosphoribosyl-N-formylglycinamide + Tetrahydrofolate (R04326, EC 2.1.2.2). Catalysed by phosphoribosylglycinamide formyltransferase 1: RUM_18630.
  Folate <=> Tetrahydrofolate. Tetrahydrofolate + 2 NADP+ <=> Folate + 2 NADPH + 2 H+ (R00940, EC 1.5.1.3). Catalysed by dihydrofolate reductase: RUM_01190.
  Dihydrofolate <=> Folate. Dihydrofolate + NADP+ <=> Folate + NADPH + H+ (R02236, EC 1.5.1.3). Catalysed by dihydrofolate reductase: RUM_01190.
  Adenosine <=> Adenine. Adenosine + Orthophosphate <=> Adenine + alpha-D-Ribose 1-phosphate (R01561, EC 2.4.2.1). Catalysed by purine-nucleoside phosphorylase: RUM_23680.
  P1,P4-Bis(5'-adenosyl)tetraphosphate <=> ATP. P1,P4-Bis(5'-adenosyl)tetraphosphate + H2O <=> ATP + AMP (R00184, EC 3.6.1.17). Catalysed by bis(5'-nucleosidyl)-tetraphosphatase: RUM_04020.
  ATP <=> AMP. ATP + H2O <=> AMP + Diphosphate (R00087, EC 3.6.1.9). Catalysed by nucleoside triphosphate diphosphatase: RUM_10090.
  dATP <=> dADP. dATP + Pyruvate <=> dADP + Phosphoenolpyruvate (R01138, EC 2.7.1.40). Catalysed by pyruvate kinase: RUM_21920.
  dADP <=> dAMP. ATP + dAMP <=> ADP + dADP (R01547, EC 2.7.4.3). Catalysed by adenylate kinase: RUM_14880.
  dAMP <=> Deoxyadenosine. dAMP + H2O <=> Deoxyadenosine + Orthophosphate (R02088, EC 3.1.3.5). Catalysed by 5'/3'-nucleotidase: RUM_20660.
  Deoxyadenosine <=> Adenine. Deoxyadenosine + Orthophosphate <=> Adenine + 2-Deoxy-D-ribose 1-phosphate (R02557, EC 2.4.2.1). Catalysed by purine-nucleoside phosphorylase: RUM_23680.
  ATP <=> dATP. ATP + Formate <=> dATP + CO2 + H2O (R11634, EC 1.1.98.6). Catalysed by ribonucleoside-triphosphate reductase (formate): RUM_22960.
  Cob(I)yrinate a,c diamide <=> Adenosyl cobyrinate a,c diamide. Cob(I)yrinate a,c diamide + ATP <=> Adenosyl cobyrinate a,c diamide + Triphosphate (R05220, EC 2.5.1.17). Catalysed by cob(I)alamin adenosyltransferase: RUM_21090.
  Hypoxanthine <=> Deoxyinosine. Deoxyinosine + Orthophosphate <=> Hypoxanthine + 2-Deoxy-D-ribose 1-phosphate (R02748, EC 2.4.2.1). Catalysed by purine-nucleoside phosphorylase: RUM_23680.
  IMP <=> Hypoxanthine. IMP + Diphosphate <=> Hypoxanthine + 5-Phospho-alpha-D-ribose 1-diphosphate (R01132, EC 2.4.2.8). Catalysed by hypoxanthine phosphoribosyltransferase: RUM_16250.
  Dimethylallyl diphosphate <=> tRNA containing 6-isopentenyladenosine. Dimethylallyl diphosphate + tRNA adenine <=> Diphosphate + tRNA containing 6-isopentenyladenosine (R01122, EC 2.5.1.75). Catalysed by tRNA dimethylallyltransferase: RUM_08860.
  2-Oxobutanoate <=> Propanoyl-CoA. 2-Oxobutanoate + CoA <=> Propanoyl-CoA + Formate (R06987, EC 2.3.1.54). Catalysed by formate C-acetyltransferase: RUM_06230.
  alpha-D-Glucose <=> D-Fructose (R00878, EC 5.3.1.5). Catalysed by xylose isomerase: RUM_11300.
  D-Fructose <=> D-Fructose 6-phosphate. ATP + D-Fructose <=> ADP + D-Fructose 6-phosphate (R00760, EC 2.7.1.4). Catalysed by fructokinase: RUM_01200.
  D-Fructose 1-phosphate <=> Glycerone phosphate. D-Fructose 1-phosphate <=> Glycerone phosphate + D-Glyceraldehyde (R02568, EC 4.1.2.13). Catalysed by fructose-bisphosphate aldolase, class II: RUM_09960.
  alpha-D-Glucose <=> beta-D-Glucose (R01602, EC 5.1.3.3). Catalysed by aldose 1-epimerase: RUM_02240.
  beta-D-Glucose <=> beta-D-Glucose 6-phosphate. ATP + beta-D-Glucose <=> ADP + beta-D-Glucose 6-phosphate (R01600, EC 2.7.1.2). Catalysed by glucokinase: RUM_03190.
  alpha-D-Glucose 6-phosphate <=> alpha-D-Glucose. Protein N(pi)-phospho-L-histidine + D-Glucose <=> Protein histidine + alpha-D-Glucose 6-phosphate (R02738, EC 2.7.1.199). Catalysed by glucose PTS system EIICBA or EIICB component: RUM_21520.
  CTP <=> CMP. CTP + H2O <=> CMP + Diphosphate (R00515, EC 3.6.1.9, 3.6.1.-). Catalysed by nucleoside triphosphate diphosphatase: RUM_10090; nucleoside triphosphate pyrophosphatase: RUM_15550.
  CMP <=> Cytidine. CMP + H2O <=> Cytidine + Orthophosphate (R00511, EC 3.1.3.5). Catalysed by 5'/3'-nucleotidase: RUM_20660.
  Cytidine <=> Uridine. Cytidine + H2O <=> Uridine + Ammonia (R01878, EC 3.5.4.5). Catalysed by cytidine deaminase: RUM_16290.
  Cytidine <=> Cytosine. Cytidine + Orthophosphate <=> Cytosine + alpha-D-Ribose 1-phosphate (R02296, EC 2.4.2.2). Catalysed by pyrimidine-nucleoside phosphorylase: RUM_23880.
  CMP <=> Cytidine. ATP + Cytidine <=> ADP + CMP (R00513, EC 2.7.1.48). Catalysed by uridine kinase: RUM_09010.
  CMP <=> Cytidine. UTP + Cytidine <=> UDP + CMP (R00516). Catalysed by uridine kinase: RUM_09010.
  CMP <=> Cytidine. GTP + Cytidine <=> GDP + CMP (R00517, EC 2.7.1.48). Catalysed by uridine kinase: RUM_09010.
  CMP <=> Cytidine. dATP + Cytidine <=> dADP + CMP (R01548). Catalysed by uridine kinase: RUM_09010.
  CMP <=> Cytidine. dGTP + Cytidine <=> dGDP + CMP (R02091). Catalysed by uridine kinase: RUM_09010.
  CMP <=> Cytidine. dCTP + Cytidine <=> dCDP + CMP (R02371). Catalysed by uridine kinase: RUM_09010.
  CMP <=> Cytidine. dUTP + Cytidine <=> dUDP + CMP (R02372). Catalysed by uridine kinase: RUM_09010.
  CDP <=> CMP. ATP + CMP <=> ADP + CDP (R00512, EC 2.7.4.25). Catalysed by CMP/dCMP kinase: RUM_22130.
  dUDP <=> dUMP. ATP + dUMP <=> ADP + dUDP (R02098, EC 2.7.4.9). Catalysed by dTMP kinase: RUM_20710.
  dUMP <=> dCMP. dCMP + H2O <=> dUMP + Ammonia (R01663, EC 3.5.4.12). Catalysed by dCMP deaminase: RUM_06240.
  dUTP <=> UTP. UTP + Formate <=> dUTP + CO2 + H2O (R11635, EC 1.1.98.6). Catalysed by ribonucleoside-triphosphate reductase (formate): RUM_22960.
  CTP <=> dCTP. CTP + Formate <=> dCTP + CO2 + H2O (R11636, EC 1.1.98.6). Catalysed by ribonucleoside-triphosphate reductase (formate): RUM_22960.
  Glutaconyl-1-CoA <=> Crotonoyl-CoA. Glutaconyl-1-CoA <=> Crotonoyl-CoA + CO2 (R03028, EC 1.3.8.6, 7.2.4.5). Catalysed by carboxybiotin decarboxylase: RUM_14150, RUM_16620.
  L-Serine <=> 5,10-Methylenetetrahydromethanopterin. L-Serine + 5,6,7,8-Tetrahydromethanopterin <=> 5,10-Methylenetetrahydromethanopterin + Glycine + H2O (R09099, EC 2.1.2.1). Catalysed by glycine hydroxymethyltransferase: RUM_00310.
  Chitobiose <=> N-Acetyl-alpha-D-glucosamine 1-phosphate. Chitobiose + Orthophosphate <=> N-Acetyl-D-glucosamine + N-Acetyl-alpha-D-glucosamine 1-phosphate (R09942, EC 2.4.1.280). Catalysed by N,N'-diacetylchitobiose phosphorylase: RUM_22380.
  Hydroxyproline <=> L-1-Pyrroline-3-hydroxy-5-carboxylate. Hydroxyproline + NAD+ <=> L-1-Pyrroline-3-hydroxy-5-carboxylate + NADH + H+ (R03291, EC 1.5.1.2). Catalysed by pyrroline-5-carboxylate reductase: RUM_16700.
  Hydroxyproline <=> L-1-Pyrroline-3-hydroxy-5-carboxylate. Hydroxyproline + NADP+ <=> L-1-Pyrroline-3-hydroxy-5-carboxylate + NADPH + H+ (R03293, EC 1.5.1.2). Catalysed by pyrroline-5-carboxylate reductase: RUM_16700.
  alpha-D-Ribose 1-phosphate <=> D-Ribose 5-phosphate (R01057, EC 5.4.2.2). Catalysed by phosphoglucomutase: RUM_00620.
  UMP <=> UTP. UTP + H2O <=> UMP + Diphosphate (R00662, EC 3.6.1.9, 3.6.1.-). Catalysed by nucleoside triphosphate diphosphatase: RUM_10090; nucleoside triphosphate pyrophosphatase: RUM_15550.
  UMP <=> Uridine. UMP + H2O <=> Uridine + Orthophosphate (R00963, EC 3.1.3.5). Catalysed by 5'/3'-nucleotidase: RUM_20660.
  UMP <=> Uracil. UMP + Diphosphate <=> Uracil + 5-Phospho-alpha-D-ribose 1-diphosphate (R00966, EC 2.4.2.9). Catalysed by uracil phosphoribosyltransferase: RUM_08000.
  UMP <=> Uridine. UTP + Uridine <=> UDP + UMP (R00967). Catalysed by uridine kinase: RUM_09010.
